One subsystem of 585528.6 (emmamglass/bacterialvaginosis_interactions), a genome-scale metabolic model of Gardnerella vaginalis ATCC 14018 = JCM 11026: 7 reactions and 7 genes.
The model file names no subsystems; reactions are grouped by the subsystem or pathway that their identifiers have in BiGG, VMH, KEGG or MetaCyc, so a group may be only a fragment of its pathway.
Gene identifiers with a prefix, such as est:DN752_12410, appear to be sequence matches in KEGG and can belong to other species.

1. 2-Dehydro-3-Deoxy-D-Pentonate Glycolaldehyde-Lyase (Pyruvate-Forming), EC 4.1.2.28
   2-Dehydro-3-deoxy-D-xylonate <=> Pyruvate + Glycolaldehyde  (cytosol)
   Genes: est:DN752_12410 or gvg:HMPREF0421_20691

2. GALU, EC 2.7.7.9
   UTP + Glucose-1-phosphate <=> PPi + UDP-glucose  (cytosol)
   Genes: gvh:HMPREF9231_0746

3. ATP:D-ribulose 5-phosphotransferase, EC 2.7.1.16
   alpha-D-Ribulose + ATP <=> ADP + H+ + D-Ribulose5-phosphate  (cytosol)
   Genes: lpl:lp_3556

4. L-Arabinose aldose-ketose-isomerase, EC 5.3.1.4
   alpha-L-Arabinose <=> L-Ribulose  (cytosol)
   Genes: gvg:HMPREF0421_20374

5. ATP:L-ribulose 5-phosphotransferase, EC 2.7.1.16
   L-Ribulose + ATP <=> L-ribulose-5-phosphate + ADP + H+  (cytosol)
   Genes: lpl:lp_3556

6. L-ribulose-5-phosphate 4-epimerase, EC 5.1.3.4
   L-ribulose-5-phosphate <=> D-Xylulose5-phosphate  (cytosol)
   Genes: gvg:HMPREF0421_20373

7. Xylulokinase, EC 2.7.1.17
   D-Lyxulose + ATP <=> ADP + H+ + D-Xylulose5-phosphate  (cytosol)
   Genes: gvg:HMPREF0421_21244

Subsystem: Pentose and glucuronate interconversions